One subsystem of 32040.0 (lanl/friendlyNets), a genome-scale metabolic model of Paracidovorax konjaci: 6 reactions and 4 genes.
The model file names no subsystems; reactions are grouped by the subsystem or pathway that their identifiers have in BiGG, VMH, KEGG or MetaCyc, so a group may be only a fragment of its pathway.

- BIOT + ATP → PPi + Biotinyl-5-AMP in the cytosol. Biotin:CoA ligase (AMP-forming) (EC 6.2.1.11, 6.3.4.10, 6.3.4.11), encoded by SFD89811.1.
- Biotinyl-5-AMP + Apo-[carboxylase] ⇌ AMP + H+ + Holo-[carboxylase] in the cytosol. Biotinyl-5'-AMP:apo-[carboxylase] ligase (AMP-forming) (EC 6.3.4.10, 6.3.4.11, 6.3.4.15), encoded by SFD89811.1.
- Pimeloyl-CoA + L-Alanine + H+ → CoA + CO2 + 8-Amino-7-oxononanoate in the cytosol. 6-Carboxyhexanoyl-CoA:L-alanine C-carboxyhexanoyltransferase (decarboxylating) (EC 2.3.1.47), encoded by SFD46828.1.
- 8-Amino-7-oxononanoate + S-Adenosyl-L-methionine ⇌ 7-8-Diaminononanoate + S-Adenosyl-4-methylthio-2-oxobutanoate in the cytosol. S-Adenosyl-L-methionine:8-amino-7-oxononanoate aminotransferase (EC 2.6.1.62), encoded by SFD46861.1.
- ATP + CO2 + 7-8-Diaminononanoate → Dethiobiotin + ADP + Phosphate + 3 H+ in the cytosol. 7,8-Diaminononanoate:carbon-dioxide cyclo-ligase (EC 6.3.3.3), encoded by SFD46843.1.
- 7-Hydroxy-7-oxoheptanoyl-[acyl-carrier protein] + L-Alanine + H+ → CO2 + 8-Amino-7-oxononanoate + ACP in the cytosol. RXN-11484 (EC 2.3.1.47), encoded by SFD46828.1.

Subsystem: Biotin metabolism